Whole Cell 2015 - Metabolism (dagwa/wholecell-metabolism), a genome-scale metabolic model of Mycoplasmoides genitalium G37: subsystems with one or two reactions
The model file names no subsystems; reactions are grouped by the subsystem or pathway that their identifiers have in BiGG, VMH, KEGG or MetaCyc, so a group may be only a fragment of its pathway.

Methionine Metabolism
1. homocysteine S-methyltransferase, EC 2.1.1, 2.1.1.10
   S-Adenosyl-L-methionine + L-homocysteine ⇌ S-Adenosyl-L-homocysteine + hydrogen ion + L-Methionine  (cytosol)

Cofactor and Prosthetic Group Biosynthesis
1. pyridoxal kinase, EC 2.7.1.35
   ATP + Pyridoxal ⇌ ADP + hydrogen ion + Pyridoxal 5'-phosphate  (cytosol)

Thiamine metabolism
1. thiamine diphosphokinase, EC 2.7.6.2
   ATP + thiamine ⇌ AMP + hydrogen ion + thiamine diphosphate  (cytosol)